Arginine and proline metabolism - Bifidobacterium dentium JCM 1195 = DSM 20436
KEGG pathway bdn00330
Organism: Bifidobacterium dentium JCM 1195 = DSM 20436 (Prokaryotes > Bacteria > Actinomycetota > Bifidobacterium)
Derived from the reference map by orthology, which does not show that the pathway is active here.
Class: Metabolism > Amino acid metabolism

Proline biosynthesis, glutamate => proline (module M00015, complete in this genome)
1) L-Glutamate => L-Glutamyl 5-phosphate. ATP + L-Glutamate <=> ADP + L-Glutamyl 5-phosphate (R00239, EC 2.7.2.11). Catalysed by glutamate 5-kinase: BBDE_0332.
2) L-Glutamyl 5-phosphate => L-Glutamate 5-semialdehyde. L-Glutamate 5-semialdehyde + Orthophosphate + NADP+ <=> L-Glutamyl 5-phosphate + NADPH + H+ (R03313, EC 1.2.1.41). Catalysed by glutamate-5-semialdehyde dehydrogenase: BBDE_1204.
3) L-Glutamate 5-semialdehyde <=> (S)-1-Pyrroline-5-carboxylate. L-Glutamate 5-semialdehyde <=> (S)-1-Pyrroline-5-carboxylate + H2O (R03314). Non-enzymatic.
4) (S)-1-Pyrroline-5-carboxylate <=> L-Proline. L-Proline + NADP+ <=> (S)-1-Pyrroline-5-carboxylate + NADPH + H+ (R01251, EC 1.5.1.2). Catalysed by pyrroline-5-carboxylate reductase: BBDE_0785.

Further reactions
(S)-1-Pyrroline-5-carboxylate <=> L-Proline. L-Proline + NAD+ <=> (S)-1-Pyrroline-5-carboxylate + NADH + H+ (R01248, EC 1.5.1.2). Catalysed by pyrroline-5-carboxylate reductase: BBDE_0785.
4-Guanidinobutanamide => 4-Guanidinobutanoate. 4-Guanidinobutanamide + H2O <=> 4-Guanidinobutanoate + Ammonia (R03180, EC 3.5.1.4). Catalysed by amidase: BBDE_2109.
L-1-Pyrroline-3-hydroxy-5-carboxylate => Hydroxyproline. Hydroxyproline + NAD+ <=> L-1-Pyrroline-3-hydroxy-5-carboxylate + NADH + H+ (R03291, EC 1.5.1.2). Catalysed by pyrroline-5-carboxylate reductase: BBDE_0785.
L-1-Pyrroline-3-hydroxy-5-carboxylate => Hydroxyproline. Hydroxyproline + NADP+ <=> L-1-Pyrroline-3-hydroxy-5-carboxylate + NADPH + H+ (R03293, EC 1.5.1.2). Catalysed by pyrroline-5-carboxylate reductase: BBDE_0785.
L-erythro-4-Hydroxyglutamate => (4R)-4-Hydroxy-2-oxoglutarate. L-erythro-4-Hydroxyglutamate + 2-Oxoglutarate <=> (4R)-4-Hydroxy-2-oxoglutarate + L-Glutamate (R05052, EC 2.6.1.1). Catalysed by aspartate aminotransferase: BBDE_0333; aspartate aminotransferase: BBDE_0281.

Modules complete in this genome
Proline biosynthesis, glutamate => proline (M00015)
